One subsystem of C_scindens_ATCC35704 (cumbof/muODE), a genome-scale metabolic model of an organism or community that the file does not name: 6 reactions and 1 gene.

- ATP + NAD → H+ + ADP + NADP in the cytosol. ATP:NAD+ 2'-phosphotransferase (EC 2.7.1.23), encoded by CP036170_1_3043. KEGG R00104; MetaNetX MNXR101882.
- NAD + GTP → H+ + NADP + GDP in the cytosol. NAD kinase (GTP) (EC 2.7.1.23), encoded by CP036170_1_3043.
- NAD + dATP → H+ + NADP + dADP in the cytosol. NAD kinase (dATP) (EC 2.7.1.23), encoded by CP036170_1_3043.
- NAD + dGTP → H+ + NADP + dGDP in the cytosol. NAD kinase (dGTP) (EC 2.7.1.23), encoded by CP036170_1_3043.
- NAD + dCTP → H+ + NADP + dCDP in the cytosol. NAD kinase (dCTP) (EC 2.7.1.23), encoded by CP036170_1_3043.
- NAD + TTP → H+ + NADP + dTDP in the cytosol. NAD kinase (dTTP) (EC 2.7.1.23), encoded by CP036170_1_3043.

Subsystem: NAD phosphorylation and transhydrogenation